ROS detoxification in Salmonella enterica subsp enterica serovar Enteritidis str 648901 6 18
Subsystem of AGORA2 Salmonella enterica subsp enterica serovar Enteritidis str 648901 6 18, a genome-scale metabolic model of Salmonella enterica subsp enterica serovar Enteritidis str 648901 6 18, version 2.01. It holds 3 reactions and 10 genes.

1. Superoxide Dismutase (SPODM), EC 1.15.1.1
   2 proton + 2 superoxide → Hydrogen peroxide + O2  (cytosol)
   Genes: SEEE1616_RS43640 or (WP_000007299.1 or SEEE1616_RS26980) or (SEEE1616_RS34745 or SEEE1616_RS27015)

2. hydrogen peroxide reductase (thioredoxin) (THIORDXi), EC 1.11.1.7
   Hydrogen peroxide + Reduced thioredoxin → 2 Water + Oxidized thioredoxin  (cytosol)
   Genes: SEEE1616_RS34585

3. Hydrogen-Peroxide:Hydrogen-Peroxide Oxidoreductase Ec:1.11.1.6 (r0010)
   2 Hydrogen peroxide → 2 Water + O2  (cytosol)
   Genes: (WP_000488349.1 or SEEE1616_RS27270 or SEEE1616_RS34290 or WP_000019109.1) or (WP_000488349.1 or SEEE1616_RS27270 or SEEE1616_RS34290 or WP_000019109.1)